AGORA2 Enterococcus mundtii CRL35: Terpenoid backbone biosynthesis
Organism: Enterococcus mundtii CRL35
10 reactions and 6 genes.

- Glyceraldehyde 3-phosphate + H+ + Pyruvate => CO2 + 1-deoxy-D-xylulose 5-phosphate in the cytosol. 1-deoxy-D-xylulose 5-phosphate synthase (EC 4.1.3.37), encoded by AK89_RS03140.
- 2 2-trans,6-trans,10-trans-geranylgeranyl diphosphate(3-) <=> Prephytoene diphosphate + Diphosphate in the cytosol. geranylgeranyltransferase (EC 2.5.1.32), encoded by AK89_RS05830.
- Prephytoene diphosphate <=> Phytoene + Diphosphate in the cytosol. geranylgeranyltransferase (EC 2.5.1.32), encoded by AK89_RS05830.
- Prephytoene diphosphate <=> 15-cis-Phytoene + Diphosphate in the cytosol. geranylgeranyltransferase (EC 2.5.1.32), encoded by AK89_RS05830.
- 2-trans,6-trans,10-trans-geranylgeranyl diphosphate(3-) + Isopentenyl diphosphate => all-trans-Pentaprenyl diphosphate + Diphosphate in the cytosol. geranylgeranyltranstransferase (EC 2.5.1.81), encoded by AK89_RS09320 or AK89_RS09325.
- Isopentenyl diphosphate + all-trans-Pentaprenyl diphosphate => all-trans-Hexaprenyl diphosphate + Diphosphate in the cytosol. trans-pentaprenyltranstransferase (EC 2.5.1.90), encoded by AK89_RS09320 or AK89_RS09325.
- all-trans-Hexaprenyl diphosphate + Isopentenyl diphosphate => all-trans-Heptaprenyl diphosphate + Diphosphate in the cytosol. trans-hexaprenyltranstransferase (EC 2.5.1.30), encoded by AK89_RS09325 and AK89_RS09320.
- all-trans-Heptaprenyl diphosphate + Isopentenyl diphosphate => all-trans-Octaprenyl diphosphate + Diphosphate in the cytosol. all-trans-Heptaprenyltransferase (EC 2.5.1.90), no gene assigned.
- 2-C-methyl-D-erythritol 4-phosphate + CTP + H+ => 4-(cytidine 5-diphospho)-2-C-methyl-D-erythritol + Diphosphate in the cytosol. 2-C-methyl-D-erythritol 4-phosphate cytidylyltransferase (EC 2.7.7.60), encoded by AK89_RS05275.
- 4-(cytidine 5-diphospho)-2-C-methyl-D-erythritol + ATP => 2-phospho-4-(cytidine 5-diphospho)-2-C-methyl-D-erythritol + ADP + H+ in the cytosol. 4-(cytidine 5-diphospho)-2-C-methyl-D-erythritol kinase (EC 2.7.1.148), encoded by AK89_RS05590.